blankName (saracardoso/Metabolic_Models): Serotonin and melatonin biosynthesis
Organism: Homo sapiens
13 reactions and 29 genes.

reaction | equation | compartment | EC | gene rule | PMID
MAR04537 | O2 + tetrahydrobiopterin + tryptophan -> 4alpha-hydroxytetrahydrobiopterin + 5-hydroxy-L-tryptophan | cytosol | 1.14.16.4 | TPH1 or TPH2 | -
MAR04545 | 5-hydroxy-L-tryptophan + H+ -> CO2 + serotonin | cytosol | 4.1.1.28 | DDC | 11513473
MAR04546 | acetyl-CoA + serotonin -> CoA + H+ + N-acetyl-serotonin | cytosol | 2.3.1.87 | AANAT | -
MAR04547 | N-acetyl-serotonin + SAM -> H+ + melatonin + SAH | cytosol | 2.1.1.4 | ASMT | -
MAR04548 | 6-hydroxymelatonin + H+ <-> hydroxide + melatonin | cytosol | 1.14.14.1 | CYP1B1 or CYP1A1 or CYP1A2 | 12044950
MAR04552 | hydroxide + melatonin -> melatonin radical | cytosol | - | - | 12044950 Closed in the default model.
MAR04550 | melatonin + O2 -> formyl-N-acetyl-5-methoxykynurenamine | cytosol | 1.13.11.52 | IDO1 or IDO2 | 12044950, 12044950 Closed in the default model.
MAR04558 | H2O + O2 + serotonin -> 5-hydroxyindoleacetaldehyde + H+ + H2O2 + NH3 | cytosol | 1.4.3.4 | MAOB or MAOA | -
MAR04559 | 5-hydroxyindoleacetaldehyde + H2O + NAD+ -> 5-hydroxyindoleacetate + 2 H+ + NADH | cytosol | 1.2.1.3 | ALDH3A2 or ALDH2 or ALDH1B1 or ALDH9A1 or ALDH7A1 | 8155713, 8605195 Closed in the default model.
MAR04560 | 5-hydroxyindoleacetaldehyde + H2O + O2 -> 5-hydroxyindoleacetate + H+ + H2O2 | cytosol | 1.2.3.1 | AOX1 | 11569919, 16143537
MAR04561 | 5-hydroxyindoleacetaldehyde + H+ + NADPH <-> 5-hydroxytryptophol + NADP+ | cytosol | 1.1.1.1 | ADHFE1 or ADH6 or ADH1A or ADH7 or ADH1B or ADH5 or ADH4 or ADH1C | 10336614, 10336614, 10336614
MAR04563 | 5-hydroxytryptophol + SAM -> 5-methoxytryptophol + H+ + SAH | cytosol | 2.1.1.6 | COMT or LRRC51 or TOMT | 7743212, 11821057
MAR04553 | cyclic-3-hydroxymelatonin + H2O -> hydroxide + melatonin radical | cytosol | - | - | 12044950 Closed in the default model.